blankName (saracardoso/Metabolic_Models): Beta oxidation of phytanic acid (peroxisomal)
Organism: Homo sapiens
21 reactions and 24 genes.

1. MAR03480, EC 6.2.1.24
   AMP + phytanoyl-CoA + PPi ⇌ ATP + CoA + phytanic acid  (cytosol)
   Genes: SLC27A2
   Evidence: PMID 11356164, 11356164

2. MAR03482, EC 6.2.1.24
   AMP + phytanoyl-CoA + PPi ⇌ ATP + CoA + phytanic acid  (peroxisome)
   Genes: SLC27A2
   Evidence: PMID 11356164, 11356164, 10198260

3. MAR03484, EC 1.14.11.18
   AKG + O2 + phytanoyl-CoA → 2-hydroxyphytanoyl-CoA + CO2 + succinate  (peroxisome)
   Genes: PHYH
   Evidence: PMID 8954107, 8954107, 16186124, 11555634

4. MAR03486, EC 4.1.-.-
   2-hydroxyphytanoyl-CoA → 2(S)-pristanal + formyl-CoA  (peroxisome)
   Genes: HACL1 or KRTAP11-1
   Evidence: PMID 10468558, 10468558, 9166898

5. MAR03488, EC 1.14.11.18
   2(S)-pristanal + H2O + NAD+ → (2R,6S,10S)-pristanate + 2 H+ + NADH  (peroxisome)
   Genes: PHYH
   Evidence: PMID 9662422, 9662422, 11356164, 11356164

6. MAR03489, EC 6.2.1.3
   (2R,6S,10S)-pristanate + ATP + CoA ⇌ (2S)-pristanoyl-CoA + AMP + PPi  (peroxisome)
   Genes: ACSL4 or ACSBG1 or ACOT2 or ACSL3 or ACSBG2 or SLC27A2 or ACSL1 or ACSL6 or ACOT4 or ACSL5 or MEIKIN
   Evidence: PMID 11356164, 11356164

7. MAR03498, EC 1.3.3.6
   (2S)-pristanoyl-CoA + O2 → H2O2 + trans-2,3-dehydropristanoyl-CoA  (peroxisome)
   Genes: ACOX3 or ACOX1
   Evidence: PMID 11356164, 9271077, 11356164, 8387517, 8943006, 15599942

8. MAR03501, EC 4.2.1.17
   H2O + trans-2,3-dehydropristanoyl-CoA → 3-hydroxypristanoyl-CoA  (peroxisome)
   Genes: HADHA and EHHADH and ECI1 and ECI2
   Evidence: PMID 11060359, 16385454, 8902629, 9089413

9. MAR03503, EC 1.1.1.35, 1.1.1.211
   3-hydroxypristanoyl-CoA + NAD+ → 3-ketopristanoyl-CoA + H+ + NADH  (peroxisome)
   Genes: ACAA1 and EHHADH and HSD17B4
   Evidence: PMID 11060359, 16385454, 8902629, 9089413

10. MAR03505, EC 2.3.1.154
   3-ketopristanoyl-CoA + CoA → 4,8,12-trimethyltridecanoyl-CoA + propanoyl-CoA  (peroxisome)
   Genes: ACAA1 and MYO5B
   Evidence: PMID 10706581, 16685654

11. MAR03506, EC 1.3.3.6
   4,8,12-trimethyltridecanoyl-CoA + O2 → (4R,8R,12R)-trimethyl-(2E)-tridecenoyl-CoA + H2O2  (peroxisome)
   Genes: ACOX3 or ACOX1
   Evidence: PMID 11356164, 9271077, 11356164, 9271077, 9469587

12. MAR03508, EC 4.2.1.17
   (4R,8R,12R)-trimethyl-(2E)-tridecenoyl-CoA + H2O → 3(R)-hydroxy-(4R,8R,12R)-trimethyl-tridecanoyl-CoA  (peroxisome)
   Genes: HADHA and EHHADH and ECI1 and ECI2
   Evidence: PMID 11060359, 11060359

13. MAR03509, EC 1.1.1.35, 1.1.1.211
   3(R)-hydroxy-(4R,8R,12R)-trimethyl-tridecanoyl-CoA + NAD+ → 3-oxo-(4R,8R,12R)-trimethyl-tridecanoyl-CoA + H+ + NADH  (peroxisome)
   Genes: ACAA1 and EHHADH and HSD17B4
   Evidence: PMID 11060359, 11060359

14. MAR03510, EC 2.3.1.16
   3-oxo-(4R,8R,12R)-trimethyl-tridecanoyl-CoA + CoA → (2R,6R,10R)-trimethyl-hendecanoyl-CoA + acetyl-CoA  (peroxisome)
   Genes: ACAA1 and MYO5B
   Evidence: PMID 11060359, 11060359

15. MAR03511, EC 5.1.99.4
   (2R,6R,10R)-trimethyl-hendecanoyl-CoA → (2S,6R,10R)-trimethyl-hendecanoyl-CoA  (peroxisome)
   Genes: AMACR
   Evidence: PMID 11060359, 11060359

16. MAR03512, EC 1.3.3.6
   (2S,6R,10R)-trimethyl-hendecanoyl-CoA + O2 → (2S,6R,10R)-trimethyl-(2E)-hendecenoyl-CoA + H2O2  (peroxisome)
   Genes: ACOX3 or ACOX1
   Evidence: PMID 11356164, 9271077, 11356164, 9271077

17. MAR03513, EC 4.2.1.17
   (2S,6R,10R)-trimethyl-(2E)-hendecenoyl-CoA + H2O → 3(R)-hydroxy-(2S,6R,10)-trimethyl-hendecanoyl-CoA  (peroxisome)
   Genes: HADHA and EHHADH and ECI1 and ECI2
   Evidence: PMID 11060359, 11060359

18. MAR03514, EC 1.1.1.35, 1.1.1.211
   3(R)-hydroxy-(2S,6R,10)-trimethyl-hendecanoyl-CoA + NAD+ → 3-oxo-(2S,6R,10R)-trimethyl-hendecanoyl-CoA + H+ + NADH  (peroxisome)
   Genes: ACAA1 and EHHADH and HSD17B4
   Evidence: PMID 11060359, 11060359

19. MAR03515, EC 2.3.1.154
   3-oxo-(2S,6R,10R)-trimethyl-hendecanoyl-CoA + CoA → 4(R),8-dimethyl-nonanoyl-CoA + propanoyl-CoA  (peroxisome)
   Genes: ACAA1 and MYO5B
   Evidence: PMID 11060359, 11060359

20. MAR03491, EC 5.1.99.4
   (2R)-pristanoyl-CoA → (2S)-pristanoyl-CoA  (peroxisome)
   Genes: AMACR
   Evidence: PMID 11060344, 11060359, 7649182 Closed in the default model.

21. MAR03493, EC 6.2.1.-
   (2R)-pristanoyl-CoA + AMP + PPi → ATP + CoA + pristanic acid  (peroxisome)
   Genes: SLC27A2
   Evidence: PMID 11356164, 11356164, 10198260 Closed in the default model.